One subsystem of B_hansenii (behzadk/ParaGEM), a genome-scale metabolic model of an organism or community that the file does not name: 15 reactions and 10 genes.
The model file names no subsystems; reactions are grouped by the subsystem or pathway that their identifiers have in BiGG, VMH, KEGG or MetaCyc, so a group may be only a fragment of its pathway.

1. Acetolactate synthase, EC 2.2.1.6
   H+ + 2 Pyruvate => (S)-2-Acetolactate + CO2  (cytosol)
   Genes: EEX21517_1 or (EEX21517_1 and EEX22741_1)

2. Ketol-acid reductoisomerase (2,3-dihydroxy-3-methylbutanoate), EC 1.1.1.86
   (R)-2,3-Dihydroxy-3-methylbutanoate + NADP+ <=> (S)-2-Acetolactate + H+ + NADPH  (cytosol)
   Genes: EEX22740_1

3. Dihydroxy-acid dehydratase (2,3-dihydroxy-3-methylbutanoate), EC 4.2.1.9
   (R)-2,3-Dihydroxy-3-methylbutanoate => 3-Methyl-2-oxobutanoate + H2O  (cytosol)
   Genes: EEX21516_1

4. 2-isopropylmalate synthase, EC 2.3.3.13
   3-Methyl-2-oxobutanoate + Acetyl-CoA + H2O => 3-Carboxy-3-hydroxy-4-methylpentanoate + CoA + H+  (cytosol)
   Genes: EEX22723_1

5. 2-isopropylmalate hydratase, EC 4.2.1.33
   2-Isopropylmaleate + H2O <=> 3-Carboxy-3-hydroxy-4-methylpentanoate  (cytosol)
   Genes: EEX22737_1 and EEX22738_1

6. Valine transaminase, EC 2.6.1.6
   2-Oxoglutarate + L-Valine <=> 3-Methyl-2-oxobutanoate + L-Glutamate  (cytosol)
   Genes: EEX20873_1

7. Isoleucine transaminase, EC 2.6.1.42
   2-Oxoglutarate + L-Isoleucine <=> (S)-3-Methyl-2-oxopentanoate + L-Glutamate  (cytosol)
   Genes: EEX20873_1

8. Leucine transaminase, EC 2.6.1.67
   2-Oxoglutarate + L-Leucine <=> 4-Methyl-2-oxopentanoate + L-Glutamate  (cytosol)
   Genes: EEX20873_1

9. 3-isopropylmalate dehydrogenase, EC 1.1.1.85
   3-Carboxy-2-hydroxy-4-methylpentanoate + NAD+ => 3-Carboxy-4-methyl-2-oxopentanoate + H+ + NADH  (cytosol)
   Genes: EEX21515_1

10. 2-Oxo-4-methyl-3-carboxypentanoate decarboxylation, EC 1.1.1.85
   3-Carboxy-4-methyl-2-oxopentanoate + H+ => 4-Methyl-2-oxopentanoate + CO2  (cytosol)
   Genes: EEX21515_1 (can also be spontaneous)

11. 3-isopropylmalate dehydratase, EC 4.2.1.33
   3-Carboxy-2-hydroxy-4-methylpentanoate <=> 2-Isopropylmaleate + H2O  (cytosol)
   Genes: EEX22737_1 and EEX22738_1

12. L-threonine deaminase, EC 4.3.1.19
   L-Threonine => 2-Oxobutanoate + Ammonium  (cytosol)
   Genes: EEX21685_1

13. 2-aceto-2-hydroxybutanoate synthase, EC 2.2.1.6
   2-Oxobutanoate + H+ + Pyruvate => (S)-2-Aceto-2-hydroxybutanoate + CO2  (cytosol)
   Genes: EEX21517_1 and EEX22741_1

14. Ketol-acid reductoisomerase (2-Acetolactate), EC 1.1.1.86
   (S)-2-Aceto-2-hydroxybutanoate + H+ + NADPH <=> (R)-2,3-Dihydroxy-3-methylpentanoate + NADP+  (cytosol)
   Genes: EEX22740_1

15. Dihydroxy-acid dehydratase (2,3-dihydroxy-3-methylpentanoate), EC 4.2.1.9
   (R)-2,3-Dihydroxy-3-methylpentanoate => (S)-3-Methyl-2-oxopentanoate + H2O  (cytosol)
   Genes: EEX21516_1

Subsystem: Valine, leucine, and isoleucine metabolism